Glycerophospholipid metabolism in Mycobacterium colombiense CECT 3035
Subsystem of 1041522.3 (emmamglass/ProbioticsAndWomensHealth), a genome-scale metabolic model of Mycobacterium colombiense CECT 3035. It holds 20 reactions and 21 genes.
The model file names no subsystems; reactions are grouped by the subsystem or pathway that their identifiers have in BiGG, VMH, KEGG or MetaCyc, so a group may be only a fragment of its pathway.
Gene identifiers with a prefix, such as mmal:CKJ54_21930, appear to be sequence matches in KEGG and can belong to other species.

1. Phsophatidyl-L-serine carboxy-lyase (rxn06090_c), EC 4.1.1.65
   ps_BS + H+ <=> Phosphatidylethanolamine + CO2  (cytosol)
   Genes: mmal:CKJ54_21930 or tpar:AV541_04870

2. Phosphatidylethanolamine phosphatidohydrolase (rxn06086_c), EC 3.1.4.4
   H2O + Phosphatidylethanolamine <=> H+ + Aminoethanol + 1,2-diacyl-sn-glycerol 3-phosphate  (cytosol)
   Genes: reu:Reut_A3205 or rsp:RSP_0113 or nwa:Nwat_1713 or ppul:RO07_21795

3. Phosphatidylcholine phosphatidohydrolase (rxn05963_c), EC 3.1.4.4
   Lecithin + H2O <=> H+ + Choline + 1,2-diacyl-sn-glycerol 3-phosphate  (cytosol)
   Genes: reu:Reut_A3205 or rsp:RSP_0113 or nwa:Nwat_1713 or ppul:RO07_21795

4. CTP:phosphatidate cytidyltransferase (rxn06043_c), EC 2.7.7.41
   CTP + 1,2-diacyl-sn-glycerol 3-phosphate <=> PPi + CDP-diacylglycerol  (cytosol)
   Genes: mmal:CKJ54_16830

5. Cdp-Diacylglycerol:Phosphatidylglycerol 3-Phosphatidyltransferase (rxn06081_c), EC 2.7.8.-
   CDP-diacylglycerol + Phosphatidylglycerol <=> Cardiolipin + CMP + H+  (cytosol)
   Genes: mid:MIP_03912

6. cardiolipin synthase (rxn07267_c), EC 2.7.8.-
   2 Phosphatidylglycerol <=> Glycerol + Cardiolipin  (cytosol)
   Genes: xph:XppCFBP6546_13635

7. CDPdiacylglycerol:sn-glycerol-3-phosphate 3-phosphatidyltransferase (rxn06045_c), EC 2.7.8.5
   Glycerol-3-phosphate + CDP-diacylglycerol <=> Phosphatidylglycerophosphate + CMP + H+  (cytosol)
   Genes: mav:MAV_3488 or mav:MAV_3637

8. S-Adenosyl-L-methionine:phosphatidylethanolamine N-methyltransferase (rxn06091_c), EC 2.1.1.17
   S-Adenosyl-L-methionine + Phosphatidylethanolamine <=> Phosphatidyl-N-methylethanolamine + S-Adenosyl-homocysteine + H+  (cytosol)
   Genes: chri:DK842_09400

9. S-Adenosyl-L-Methionine:Phosphatidyl-N-Dimethylethanolamine N-Methyltransferase (rxn32753_c), EC 2.1.1.71
   Phosphatidyl-N-dimethylethanolamine + S-Adenosyl-L-methionine <=> S-Adenosyl-homocysteine + H+ + Lecithin  (cytosol)
   Genes: chri:DK842_09400

10. Phosphatidyl-N-Methylethanolamine N-Methyltransferase (rxn33063_c), EC 2.1.1.71
   S-Adenosyl-L-methionine + Phosphatidyl-N-methylethanolamine <=> S-Adenosyl-homocysteine + H+ + Phosphatidyl-N-dimethylethanolamine  (cytosol)
   Genes: chri:DK842_09400

11. Geranylgeranyl Diphosphate:Sn-3-O-(Geranylgeranyl)Glycerol 1-Phosphate Geranylgeranyltransferase (rxn03114_c), EC 2.5.1.42
   sn-3-O-(Geranylgeranyl)glycerol 1-phosphate + Geranylgeranyl diphosphate => 2,3-Bis-O-(geranylgeranyl)glycerol 1-phosphate + PPi + H+  (cytosol)
   Genes: pbf:CFX0092_A2572

12. L-2-Lysophosphatidylethanolamine aldehydohydrolase (rxn02450_c), EC 3.1.1.5
   L-1-Lysophosphatidylethanolamine + H2O <=> Carboxylic acid + H+ + Glycerophosphoethanolamine  (cytosol)
   Genes: aym:YM304_37040

13. 1-Acyl-sn-glycero-3-phosphoethanolamine aldehydohydrolase (rxn06375_c), EC 3.1.1.5
   L-2-Lysophosphatidylethanolamine + H2O <=> Carboxylic acid + H+ + Glycerophosphoethanolamine  (cytosol)
   Genes: aym:YM304_37040

14. 2-Lysophosphatidylcholine Acylhydrolase (rxn15666_c), EC 3.1.1.5
   2-Lysolecithin + H2O <=> Carboxylic acid + H+ + Glycerophosphocholine  (cytosol)
   Genes: aym:YM304_37040

15. Sn-Glycero-3-Phosphocholine Glycerophosphohydrolase (rxn33398_c), EC 3.1.4.2, 3.1.4.46
   Glycerophosphocholine + H2O => Choline + H+ + Glycerol-3-phosphate  (cytosol)
   Genes: dva:DAD186_20950 or mshg:MSG_04577 or mmal:CKJ54_00885

16. RXN-6841 (rxn28327_c), EC 1.1.5.3, 1.1.99.5
   FAD + Glycerol-3-phosphate <=> Glycerone-phosphate + FADH2  (cytosol)
   Genes: mia:OCU_21920 or mmal:CKJ54_19785

17. 1.1.1.8-RXN (rxn37873_c), EC 1.1.1.94
   NAD + Glycerol-3-phosphate <=> NADH + H+ + Glycerone-phosphate  (cytosol)
   Genes: mavi:RC58_03825 or mmal:CKJ54_21250

18. Glycerol-3-Phosphate Dehydrogenase (Nad(P)+)-(Nadp) (rxn31786_c), EC 1.1.1.94
   NADP + Glycerol-3-phosphate <=> NADPH + H+ + Glycerone-phosphate  (cytosol)
   Genes: mavi:RC58_03825 or mmal:CKJ54_21250

19. 2-Acyl-sn-glycero-3-phosphocholine acylhydrolase (rxn15365_c), EC 3.1.1.5
   3-Lysolecithin + H2O <=> H+ + Glycerophosphocholine + Fatty acid  (cytosol)
   Genes: aym:YM304_37040

20. Glycerophosphodiester phosphodiesterase (Glycerophosphoethanolamine) (rxn29959_c), EC 3.1.4.2, 3.1.4.46
   Glycerophosphoethanolamine + H2O => Glycerol-3-phosphate + Aminoethanol + H+  (cytosol)
   Genes: dva:DAD186_20950 or mshg:MSG_04577 or mmal:CKJ54_00885